A KEGG organism pathway
Organism: Borrelia chilensis (Prokaryotes > Bacteria > Spirochaetota > Borreliella)
The steps and any description are KEGG's general ones. This genome's genes are matched to them by orthology.

Reaction sequence 1 (genes listed for only part of it)
(1) Acetyl-CoA <=> Acetoacetyl-CoA. 2 Acetyl-CoA <=> CoA + Acetoacetyl-CoA (R00238, EC 2.3.1.9). Catalysed by acetyl-CoA C-acetyltransferase: OY14_00530.
(2) Acetoacetyl-CoA + Acetyl-CoA <=> (S)-3-Hydroxy-3-methylglutaryl-CoA. (S)-3-Hydroxy-3-methylglutaryl-CoA + CoA <=> Acetyl-CoA + H2O + Acetoacetyl-CoA (R01978, EC 2.3.3.10). Catalysed by hydroxymethylglutaryl-CoA synthase: OY14_03420.
(3) (S)-3-Hydroxy-3-methylglutaryl-CoA <=> (R)-Mevalonate. Reaction R02082. No gene is listed for this step.
(4) (R)-Mevalonate <=> (R)-5-Phosphomevalonate. ATP + (R)-Mevalonate <=> ADP + (R)-5-Phosphomevalonate (R02245, EC 2.7.1.36). Catalysed by mevalonate kinase: OY14_03445.
(5) (R)-5-Phosphomevalonate <=> (R)-5-Diphosphomevalonate. ATP + (R)-5-Phosphomevalonate <=> ADP + (R)-5-Diphosphomevalonate (R03245, EC 2.7.4.2). Catalysed by phosphomevalonate kinase: OY14_03440.
(6) (R)-5-Diphosphomevalonate <=> Isopentenyl diphosphate. ATP + (R)-5-Diphosphomevalonate <=> ADP + Orthophosphate + Isopentenyl diphosphate + CO2 (R01121, EC 4.1.1.33). Catalysed by diphosphomevalonate decarboxylase: OY14_03435.
(7) Isopentenyl diphosphate <=> Dimethylallyl diphosphate (R01123, EC 5.3.3.2). Catalysed by isopentenyl-diphosphate Delta-isomerase: OY14_03425.

Further reactions
(S)-3-Hydroxy-3-methylglutaryl-CoA <=> (R)-Mevalonate. (R)-Mevalonate + CoA + 2 NAD+ <=> (S)-3-Hydroxy-3-methylglutaryl-CoA + 2 NADH + 2 H+ (R02081, EC 1.1.1.88). Catalysed by hydroxymethylglutaryl-CoA reductase: OY14_03430.
L-Glutamate <=> L-Glutamyl-tRNA(Glu). tRNA(Glu) + L-Glutamate + ATP <=> L-Glutamyl-tRNA(Glu) + Diphosphate + AMP (R05578, EC 6.1.1.17). Catalysed by glutamyl-tRNA synthetase: OY14_01820.
2-Phosphoglycolate <=> Glycolate. 2-Phosphoglycolate + H2O <=> Glycolate + Orthophosphate (R01334, EC 3.1.3.18). Catalysed by phosphoglycolate phosphatase: OY14_03385.
Glycine <=> L-Serine. 5,10-Methylenetetrahydrofolate + Glycine + H2O <=> Tetrahydrofolate + L-Serine (R00945, EC 2.1.2.1). Catalysed by glycine hydroxymethyltransferase: glyA (OY14_02980).
D-Fructose 6-phosphate <=> D-Mannose 6-phosphate. D-Mannose 6-phosphate <=> D-Fructose 6-phosphate (R00772, EC 5.3.1.8). Catalysed by mannose-6-phosphate isomerase: OY14_02005.
D-Mannose 6-phosphate <=> D-Mannose 1-phosphate (R01818, EC 5.4.2.8). Catalysed by phosphomannomutase: OY14_04180.
Anthraniloyl-CoA <=> 2-Methylquinolin-4-ol. Anthraniloyl-CoA + 2 Malonyl-CoA <=> 2-Methylquinolin-4-ol + 3 CO2 + 3 CoA (R12049, EC 2.3.1.-). Catalysed by acyl carrier protein: OY14_03520.
L-Methionine <=> S-Adenosyl-L-methionine. Orthophosphate + Diphosphate + S-Adenosyl-L-methionine <=> ATP + L-Methionine + H2O (R00177, EC 2.5.1.6). Catalysed by S-adenosylmethionine synthetase: OY14_01840.
Carbamoyl phosphate <=> L-Citrulline. Carbamoyl phosphate + L-Ornithine <=> Orthophosphate + L-Citrulline (R01398, EC 2.1.3.3). Catalysed by ornithine carbamoyltransferase: OY14_04220.
trans,trans-Farnesyl diphosphate <=> di-trans,poly-cis-Undecaprenyl diphosphate. trans,trans-Farnesyl diphosphate + 8 Isopentenyl diphosphate <=> di-trans,poly-cis-Undecaprenyl diphosphate + 8 Diphosphate (R06447, EC 2.5.1.31). Catalysed by undecaprenyl diphosphate synthase: OY14_00585.
trans,trans-Farnesyl diphosphate <=> all-trans-Octaprenyl diphosphate. trans,trans-Farnesyl diphosphate + 5 Isopentenyl diphosphate <=> all-trans-Octaprenyl diphosphate + 5 Diphosphate (R09248, EC 2.5.1.90). Catalysed by octaprenyl-diphosphate synthase: OY14_01550.
Pyruvate <=> Phosphoenolpyruvate. ATP + Pyruvate <=> ADP + Phosphoenolpyruvate (R00200, EC 2.7.1.40). Catalysed by pyruvate kinase: OY14_01710.
Dimethylallyl diphosphate <=> tRNA containing 6-isopentenyladenosine. Dimethylallyl diphosphate + tRNA adenine <=> Diphosphate + tRNA containing 6-isopentenyladenosine (R01122, EC 2.5.1.75). Catalysed by tRNA dimethylallyltransferase: miaA (OY14_04115).
3-Phospho-D-glycerate <=> 3-Phospho-D-glyceroyl phosphate. ATP + 3-Phospho-D-glycerate <=> ADP + 3-Phospho-D-glyceroyl phosphate (R01512, EC 2.7.2.3). Catalysed by phosphoglycerate kinase: pgk (OY14_00270).
2-Phospho-D-glycerate <=> Phosphoenolpyruvate. 2-Phospho-D-glycerate <=> Phosphoenolpyruvate + H2O (R00658, EC 4.2.1.11). Catalysed by enolase 1/2/3: eno (OY14_01655).
2-Phospho-D-glycerate <=> 3-Phospho-D-glycerate (R01518, EC 5.4.2.11). Catalysed by 2,3-bisphosphoglycerate-dependent phosphoglycerate mutase: gpmA (OY14_03295).
ATP + Glycerol <=> ADP + sn-Glycerol 3-phosphate (R00847, EC 2.7.1.30). Catalysed by glycerol kinase: glpK (OY14_01185).
Phosphatidate <=> CDP-diacylglycerol. CTP + Phosphatidate <=> Diphosphate + CDP-diacylglycerol (R01799, EC 2.7.7.41). Catalysed by phosphatidate cytidylyltransferase: OY14_00580.
CDP-diacylglycerol <=> Phosphatidylcholine. CDP-diacylglycerol + Choline <=> CMP + Phosphatidylcholine (R05794, EC 2.7.8.24). Catalysed by phosphatidylcholine synthase: OY14_01225.
Phosphatidate <=> 1-Acyl-sn-glycerol 3-phosphate. Phosphatidate + CoA <=> 1-Acyl-sn-glycerol 3-phosphate + Acyl-CoA (R02241, EC 2.3.1.51). Catalysed by 1-acyl-sn-glycerol-3-phosphate acyltransferase: OY14_00185.
ADP <=> ATP. ATP + NDP <=> ADP + Nucleoside triphosphate (R00331, EC 2.7.4.6). Catalysed by nucleoside-diphosphate kinase: OY14_02310.
sn-Glycerol 3-phosphate <=> Glycerone phosphate. sn-Glycerol 3-phosphate + NAD+ <=> Glycerone phosphate + NADH + H+ (R00842, EC 1.1.1.94). Catalysed by glycerol-3-phosphate dehydrogenase (NAD(P)+): OY14_01800.
sn-Glycerol 3-phosphate <=> Glycerone phosphate. sn-Glycerol 3-phosphate + NADP+ <=> Glycerone phosphate + NADPH + H+ (R00844, EC 1.1.1.94). Catalysed by glycerol-3-phosphate dehydrogenase (NAD(P)+): OY14_01800.
sn-Glycerol 3-phosphate <=> Glycerone phosphate. sn-Glycerol 3-phosphate + FAD <=> Glycerone phosphate + FADH2 (R00848, EC 1.1.5.3). Catalysed by glycerol-3-phosphate dehydrogenase: OY14_01195.
sn-Glycerol 3-phosphate <=> 1-Acyl-sn-glycerol 3-phosphate. sn-Glycerol 3-phosphate + Acyl-CoA <=> 1-Acyl-sn-glycerol 3-phosphate + CoA (R00851, EC 2.3.1.15). Catalysed by glycerol-3-phosphate O-acyltransferase: OY14_01610.
D-Fructose 6-phosphate <=> D-Fructose 1,6-bisphosphate. ATP + D-Fructose 6-phosphate <=> ADP + D-Fructose 1,6-bisphosphate (R00756, EC 2.7.1.11). Catalysed by 6-phosphofructokinase 1: OY14_03640.
D-Fructose 1,6-bisphosphate <=> Glycerone phosphate + D-Glyceraldehyde 3-phosphate (R01068, EC 4.1.2.13). Catalysed by fructose-bisphosphate aldolase, class II: OY14_02200.
D-Glyceraldehyde 3-phosphate <=> Glycerone phosphate (R01015, EC 5.3.1.1). Catalysed by triosephosphate isomerase (TIM): tpiA (OY14_00265).
D-Glyceraldehyde 3-phosphate <=> 3-Phospho-D-glyceroyl phosphate. D-Glyceraldehyde 3-phosphate + Orthophosphate + NAD+ <=> 3-Phospho-D-glyceroyl phosphate + NADH + H+ (R01061, EC 1.2.1.12). Catalysed by glyceraldehyde 3-phosphate dehydrogenase (phosphorylating): OY14_00275.
D-Ribose 5-phosphate <=> 5-Phospho-alpha-D-ribose 1-diphosphate. ATP + D-Ribose 5-phosphate <=> AMP + 5-Phospho-alpha-D-ribose 1-diphosphate (R01049, EC 2.7.6.1). Catalysed by ribose-phosphate pyrophosphokinase: OY14_02690.
D-Ribose 5-phosphate <=> D-Ribulose 5-phosphate (R01056, EC 5.3.1.6). Catalysed by ribose 5-phosphate isomerase A: OY14_03290.
D-Fructose 6-phosphate <=> D-Fructose 1,6-bisphosphate. Diphosphate + D-Fructose 6-phosphate <=> Orthophosphate + D-Fructose 1,6-bisphosphate (R00764, EC 2.7.1.90). Catalysed by diphosphate-dependent phosphofructokinase: OY14_00100.
L-Arginine <=> L-Citrulline. L-Arginine + H2O <=> L-Citrulline + Ammonia (R00552, EC 3.5.3.6). Catalysed by arginine deiminase: OY14_04215.
D-Glucose 1-phosphate <=> alpha-D-Glucose 6-phosphate (R00959, EC 5.4.2.2). Catalysed by phosphoglucomutase: OY14_00020.
alpha-D-Glucose 6-phosphate <=> beta-D-Glucose 6-phosphate (R02739, EC 5.3.1.9). Catalysed by glucose-6-phosphate isomerase: pgi (OY14_03655).
beta-D-Glucose 6-phosphate <=> D-Glucono-1,5-lactone 6-phosphate. beta-D-Glucose 6-phosphate + NADP+ <=> D-Glucono-1,5-lactone 6-phosphate + NADPH + H+ (R02736, EC 1.1.1.363, 1.1.1.49). Catalysed by glucose-6-phosphate 1-dehydrogenase: OY14_03185.
D-Glucono-1,5-lactone 6-phosphate <=> 6-Phospho-D-gluconate. D-Glucono-1,5-lactone 6-phosphate + H2O <=> 6-Phospho-D-gluconate (R02035, EC 3.1.1.31). Catalysed by 6-phosphogluconolactonase: OY14_01095.
6-Phospho-D-gluconate <=> D-Ribulose 5-phosphate. 6-Phospho-D-gluconate + NADP+ <=> D-Ribulose 5-phosphate + CO2 + NADPH + H+ (R01528, EC 1.1.1.44). Catalysed by 6-phosphogluconate dehydrogenase: OY14_02775.
6-Phospho-D-gluconate <=> D-Ribulose 5-phosphate. 6-Phospho-D-gluconate + NAD+ <=> D-Ribulose 5-phosphate + CO2 + NADH + H+ (R10221, EC 1.1.1.343). Catalysed by 6-phosphogluconate dehydrogenase: OY14_02775.
beta-D-Glucose 6-phosphate <=> D-Glucono-1,5-lactone 6-phosphate. beta-D-Glucose 6-phosphate + NAD+ <=> D-Glucono-1,5-lactone 6-phosphate + NADH + H+ (R10907, EC 1.1.1.363). Catalysed by glucose-6-phosphate 1-dehydrogenase: OY14_03185.
alpha-D-Glucose 6-phosphate <=> beta-D-Fructose 6-phosphate (R02740, EC 5.3.1.9). Catalysed by glucose-6-phosphate isomerase: pgi.
alpha-D-Glucose 6-phosphate <=> D-Fructose 6-phosphate (R13199, EC 5.3.1.9). Catalysed by glucose-6-phosphate isomerase: pgi.
D-Glucose 1-phosphate <=> D-Glucose 6-phosphate (R08639, EC 5.4.2.2). Catalysed by phosphoglucomutase: OY14_00020.
D-Glucose 6-phosphate <=> D-Fructose 6-phosphate (R00771, EC 5.3.1.9). Catalysed by glucose-6-phosphate isomerase: pgi.
1D-myo-Inositol 3-phosphate <=> myo-Inositol. 1D-myo-Inositol 3-phosphate + H2O <=> myo-Inositol + Orthophosphate (R01187, EC 3.1.3.25). Catalysed by myo-inositol-1(or 4)-monophosphatase: OY14_02585.
Starch <=> D-Glucose 1-phosphate. Starch + Orthophosphate <=> Amylose + D-Glucose 1-phosphate (R02111, EC 2.4.1.1). Catalysed by 4-alpha-glucanotransferase: OY14_00800.
AMP <=> ADP. ATP + AMP <=> 2 ADP (R00127, EC 2.7.4.3). Catalysed by adenylate kinase: OY14_02050.
IMP <=> Xanthosine 5'-phosphate. IMP + NAD+ + H2O <=> Xanthosine 5'-phosphate + NADH + H+ (R01130, EC 1.1.1.205). Catalysed by IMP dehydrogenase: OY14_04240.
(S)-Lactate <=> Pyruvate. (S)-Lactate + NAD+ <=> Pyruvate + NADH + H+ (R00703, EC 1.1.1.27). Catalysed by L-lactate dehydrogenase: ldh (OY14_00420).
Apo-[acyl-carrier protein] <=> Acyl-carrier protein. CoA + Apo-[acyl-carrier protein] <=> Adenosine 3',5'-bisphosphate + Acyl-carrier protein (R01625, EC 2.7.8.7). Catalysed by holo-[acyl-carrier protein] synthase: OY14_00050.
UDP-glucose <=> D-Glucose 1-phosphate. UTP + D-Glucose 1-phosphate <=> Diphosphate + UDP-glucose (R00289, EC 2.7.7.9). Catalysed by UTP--glucose-1-phosphate uridylyltransferase: OY14_00015, OY14_01015.

The pathway described above: Biosynthesis of secondary metabolites - Borrelia chilensis
KEGG pathway bchi01110
Class: Pathway map
